Carotenoid biosynthesis in Hyphomicrobium denitrificans (strain ATCC 51888 / DSM 1869 / NCIB 11706 / TK 0415)
Subsystem of Path2Models BMID000000140900, a genome-scale metabolic model of Hyphomicrobium denitrificans (strain ATCC 51888 / DSM 1869 / NCIB 11706 / TK 0415). It holds 4 reactions and 5 genes.
The model assigns no subsystems; reactions are grouped by the KEGG pathway of their KEGG reaction, so a group may be only a fragment of its pathway. Arrows are two-way because the pipeline did not curate directions.

reaction | equation | compartment | EC | gene rule | PMID
Geranylgeranyl-diphosphate:geranylgeranyl-diphosphate geranylgeranyltransferase | 2 Geranylgeranyl diphosphate <-> diphosphate(3-) + (1R,2R,3R)-prephytoene diphosphate | intracellular | 2.5.1.32, 2.5.1.99 | Hden_0475 or Hden_1275 or MetaCyc_GIWL_481_MONOMER | -
prephytoene diphosphate:geranylgeranyl-diphosphate geranylgeranyltransferase | diphosphate(3-) + 15-cis-phytoene <-> (1R,2R,3R)-prephytoene diphosphate | intracellular | 2.5.1.32 | Hden_0475 or Hden_1275 or MetaCyc_GIWL_1293_MONOMER or MetaCyc_GIWL_481_MONOMER | -
prephytoene diphosphate:geranylgeranyl-diphosphate geranylgeranyltransferase | diphosphate(3-) + all-trans-phytoene <-> (1R,2R,3R)-prephytoene diphosphate | intracellular | 2.5.1.32, 2.5.1.99 | Hden_0475 or Hden_1275 or MetaCyc_GIWL_1293_MONOMER | -
farnesyl-diphosphate:farnesyl-diphosphate farnesyltransferase | 2 Farnesyl diphosphate <-> diphosphate(3-) + presqualene diphosphate | intracellular | 2.5.1.-, 2.5.1.103, 2.5.1.21, 2.5.1.96 | MetaCyc_GIWL_480_MONOMER or MetaCyc_GIWL_1293_MONOMER | -